# Metabolic pathways - Allostella humosa (part 6 of 8)
KEGG pathway shum01100
Organism: Allostella humosa (Prokaryotes > Bacteria > Alphaproteobacteria > Allostella)
Derived from the reference map by orthology, which does not show that the pathway is active here.

Further reactions:
2-Oxoadipate <=> Glutaryl-CoA. 2-Oxoadipate + CoA + NAD+ <=> Glutaryl-CoA + CO2 + NADH + H+ (R01933, EC 1.2.1.-). Catalysed by dihydrolipoyl dehydrogenase: STHU_18190, STHU_25780, STHU_47940; 2-oxoglutarate dehydrogenase E2 component (dihydrolipoamide succinyltransferase): sucB.
(2S)-3-Sulfolactaldehyde <=> (2S)-2,3-Dihydroxypropane-1-sulfonate. (2S)-2,3-Dihydroxypropane-1-sulfonate + NAD+ <=> (2S)-3-Sulfolactaldehyde + NADH + H+ (R10719, EC 1.1.1.373). Catalysed by 4-hydroxybutyrate dehydrogenase / sulfolactaldehyde 3-reductase: STHU_22030.
Malonyl-[acyl-carrier protein] + Hexadecanoyl-[acp] <=> 3-Oxostearoyl-[acp]. Hexadecanoyl-[acp] + Malonyl-[acyl-carrier protein] <=> 3-Oxostearoyl-[acp] + Acyl-carrier protein + CO2 (R07762, EC 2.3.1.179). Catalysed by 3-oxoacyl-[acyl-carrier-protein] synthase II: fabF, STHU_05400, STHU_23330.
3-Oxostearoyl-[acp] <=> (3R)-3-Hydroxyoctadecanoyl-[acyl-carrier protein]. 3-Oxostearoyl-[acp] + NADPH + H+ <=> (3R)-3-Hydroxyoctadecanoyl-[acyl-carrier protein] + NADP+ (R07763, EC 1.1.1.100). Catalysed by 3-oxoacyl-[acyl-carrier protein] reductase: STHU_01580, fabG_1, STHU_07090, STHU_11890, STHU_13940, STHU_16040, STHU_16200, STHU_19200, fabG_2, STHU_36030, fabG_4, fabG_5, STHU_46180, STHU_46190, STHU_50590, STHU_51030.
(3R)-3-Hydroxyoctadecanoyl-[acyl-carrier protein] <=> (2E)-Octadecenoyl-[acp]. (3R)-3-Hydroxyoctadecanoyl-[acyl-carrier protein] <=> (2E)-Octadecenoyl-[acp] + H2O (R07764, EC 2.3.1.-, 4.2.1.-). Catalysed by 3-hydroxyacyl-[acyl-carrier-protein] dehydratase: STHU_05380, fabZ.
(2E)-Octadecenoyl-[acp] <=> Octadecanoyl-[acyl-carrier protein]. (2E)-Octadecenoyl-[acp] + NADH + H+ <=> Octadecanoyl-[acyl-carrier protein] + NAD+ (R07765, EC 1.3.1.9). Catalysed by enoyl-[acyl-carrier protein] reductase I: fabI-2; enoyl-[acyl-carrier protein] reductase II: STHU_13390.
Retinol <=> Retinal. Retinol + NAD+ <=> Retinal + NADH + H+ (R02124, EC 1.1.1.1). Catalysed by S-(hydroxymethyl)glutathione dehydrogenase / alcohol dehydrogenase: STHU_22450, STHU_29960, adhC3 (STHU_47120); alcohol dehydrogenase, propanol-preferring: STHU_33500.
CoA <=> Acyl-carrier protein. CoA + Apo-[acyl-carrier protein] <=> Adenosine 3',5'-bisphosphate + Acyl-carrier protein (R01625, EC 2.7.8.7, 2.7.8.-). Catalysed by holo-[acyl-carrier protein] synthase: acpS (STHU_32210); 4'-phosphopantetheinyl transferase: STHU_30740.
Pantetheine 4'-phosphate <=> Dephospho-CoA. Dephospho-CoA + H2O <=> Pantetheine 4'-phosphate + AMP (R03036, EC 3.6.1.9). Catalysed by nucleoside triphosphate diphosphatase: STHU_25950.
Acetyl-CoA <=> Malonyl-CoA. Malonyl-CoA <=> Acetyl-CoA + CO2 (R00233, EC 4.1.1.9). Catalysed by malonyl-CoA decarboxylase: STHU_27200.
Acetoacetyl-CoA <=> Acetoacetate. ATP + Acetoacetate + CoA <=> AMP + Diphosphate + Acetoacetyl-CoA (R01357, EC 6.2.1.16). Catalysed by acetoacetyl-CoA synthetase: STHU_44310.
Acetoacetyl-CoA <=> (S)-3-Hydroxybutanoyl-CoA. (S)-3-Hydroxybutanoyl-CoA + NADP+ <=> Acetoacetyl-CoA + NADPH + H+ (R01976, EC 1.1.1.157). Catalysed by 3-hydroxybutyryl-CoA dehydrogenase: STHU_10930, STHU_39680, STHU_48970, STHU_55290.
(R)-3-Hydroxybutanoyl-CoA <=> Poly-beta-hydroxybutyrate. n (R)-3-Hydroxybutanoyl-CoA <=> Poly-beta-hydroxybutyrate + n CoA (R04254, EC 2.3.1.304). Catalysed by poly[(R)-3-hydroxyalkanoate] polymerase subunit PhaC: STHU_27620, STHU_49220.
Poly-beta-hydroxybutyrate <=> (R)-3-((R)-3-Hydroxybutanoyloxy)butanoate. Poly-beta-hydroxybutyrate + H2O <=> Poly[(R)-3-hydroxybutanoate]x + (R)-3-((R)-3-Hydroxybutanoyloxy)butanoate (R05118, EC 3.1.1.75). Catalysed by poly(3-hydroxybutyrate) depolymerase: STHU_50750.
3-Oxopropanoate <=> beta-Alanine. L-Alanine + 3-Oxopropanoate <=> Pyruvate + beta-Alanine (R00907, EC 2.6.1.18). Catalysed by beta-alanine--pyruvate transaminase: STHU_05220, STHU_36450.
Propanoyl-CoA <=> 2-Methylacetoacetyl-CoA. Propanoyl-CoA + Acetyl-CoA <=> CoA + 2-Methylacetoacetyl-CoA (R00927, EC 2.3.1.16). Catalysed by acetyl-CoA acyltransferase: STHU_19360.
Propanoyl-CoA <=> Enzyme N6-(S-propyldihydrolipoyl)lysine. Propanoyl-CoA + Enzyme N6-(dihydrolipoyl)lysine <=> CoA + Enzyme N6-(S-propyldihydrolipoyl)lysine (R10998, EC 2.3.1.168). Catalysed by 2-oxoisovalerate dehydrogenase E2 component (dihydrolipoyl transacylase): STHU_18070.
2,5-Dichloro-4-oxohex-2-enedioate <=> 2,5-Dichloro-carboxymethylenebut-2-en-4-olide. 2,5-Dichloro-carboxymethylenebut-2-en-4-olide + H2O <=> 2,5-Dichloro-4-oxohex-2-enedioate (R06835, EC 3.1.1.45). Catalysed by carboxymethylenebutenolidase: STHU_03650, STHU_05820, STHU_34400, STHU_51360, STHU_53310.
L-Glutamate <=> L-Glutamine. L-Glutamine + H2O <=> L-Glutamate + Ammonia (R00256, EC 3.5.1.2, 6.3.5.5). Catalysed by glutaminase: STHU_05490; carbamoyl-phosphate synthase large subunit: STHU_41620; carbamoyl-phosphate synthase small subunit: carA; phosphoribosylformylglycinamidine synthase subunit PurQ / glutaminase: purQ.
2-Oxoglutarate <=> L-Glutamate. 2 L-Glutamate + NADP+ <=> L-Glutamine + 2-Oxoglutarate + NADPH + H+ (R00114, EC 1.4.1.13). Catalysed by glutamate synthase (NADPH) large chain: STHU_00820; glutamate synthase (NADPH) small chain: STHU_00810.
L-Glutamate <=> (S)-1-Pyrroline-5-carboxylate. (S)-1-Pyrroline-5-carboxylate + NAD+ + 2 H2O <=> L-Glutamate + NADH + H+ (R00707, EC 1.2.1.88). Catalysed by RHH-type transcriptional regulator, proline utilization regulon repressor / proline dehydrogenase / delta 1-pyrroline-5-carboxylate dehydrogenase: putA.
2-Oxoglutarate <=> L-Glutamate. L-Glutamate + NAD+ + H2O <=> 2-Oxoglutarate + Ammonia + NADH + H+ (R00243, EC 1.4.1.2). Catalysed by glutamate dehydrogenase: STHU_52540.
Glyoxylate <=> Glycolate. Glycolate + NADP+ <=> Glyoxylate + NADPH + H+ (R00465, EC 1.1.1.79). Catalysed by glyoxylate/hydroxypyruvate reductase: STHU_46170, STHU_51080.
(4R)-4-Hydroxy-2-oxoglutarate <=> L-erythro-4-Hydroxyglutamate. L-erythro-4-Hydroxyglutamate + 2-Oxoglutarate <=> (4R)-4-Hydroxy-2-oxoglutarate + L-Glutamate (R05052, EC 2.6.1.1). Catalysed by aspartate aminotransferase: STHU_26350, STHU_27490, aatA.
L-erythro-4-Hydroxyglutamate <=> L-1-Pyrroline-3-hydroxy-5-carboxylate. L-1-Pyrroline-3-hydroxy-5-carboxylate + NAD+ + 2 H2O <=> L-erythro-4-Hydroxyglutamate + NADH + H+ (R04444, EC 1.2.1.88). Catalysed by RHH-type transcriptional regulator, proline utilization regulon repressor / proline dehydrogenase / delta 1-pyrroline-5-carboxylate dehydrogenase: putA.
L-erythro-4-Hydroxyglutamate <=> L-1-Pyrroline-3-hydroxy-5-carboxylate. L-1-Pyrroline-3-hydroxy-5-carboxylate + NADP+ + 2 H2O <=> L-erythro-4-Hydroxyglutamate + NADPH + H+ (R04445, EC 1.2.1.88). Catalysed by RHH-type transcriptional regulator, proline utilization regulon repressor / proline dehydrogenase / delta 1-pyrroline-5-carboxylate dehydrogenase: putA.
L-erythro-4-Hydroxyglutamate <=> L-4-Hydroxyglutamate semialdehyde. L-erythro-4-Hydroxyglutamate + NADH + H+ <=> L-4-Hydroxyglutamate semialdehyde + NAD+ + H2O (R05051, EC 1.2.1.88). Catalysed by RHH-type transcriptional regulator, proline utilization regulon repressor / proline dehydrogenase / delta 1-pyrroline-5-carboxylate dehydrogenase: putA.
(4R)-4-Hydroxy-2-oxoglutarate <=> L-erythro-4-Hydroxyglutamate. D-Aspartate + (4R)-4-Hydroxy-2-oxoglutarate <=> Oxaloacetate + L-erythro-4-Hydroxyglutamate (R05053, EC 2.6.1.21). Catalysed by D-alanine transaminase: STHU_25910.
Glyoxylate <=> Glycolate. Glycolate + Acceptor <=> Glyoxylate + Reduced acceptor (R00476, EC 1.1.99.14). Catalysed by glycolate dehydrogenase FAD-linked subunit: STHU_39880; glycolate dehydrogenase FAD-binding subunit: STHU_39870; glycolate dehydrogenase iron-sulfur subunit: STHU_39860.
L-Serine + Glyoxylate <=> Glycine + Hydroxypyruvate. L-Serine + Pyruvate <=> Hydroxypyruvate + L-Alanine (R00585, EC 2.6.1.51). Catalysed by alanine-glyoxylate transaminase / serine-glyoxylate transaminase / serine-pyruvate transaminase: STHU_31450, STHU_38780.
Pyridoxine <=> Pyridoxine phosphate. ATP + Pyridoxine <=> ADP + Pyridoxine phosphate (R01909, EC 2.7.1.35). Catalysed by pyridoxine kinase: pdxY (STHU_50200).
Glycine <=> L-Threonine. L-Threonine <=> Glycine + Acetaldehyde (R00751, EC 4.1.2.48). Catalysed by threonine aldolase: STHU_01040, STHU_16410, STHU_35500, STHU_45060.
D-Threonine <=> Glycine. D-Threonine <=> Glycine + Acetaldehyde (R08195, EC 4.1.2.42). Catalysed by D-threonine aldolase: STHU_29840.
L-Aspartate <=> D-Aspartate (R00491, EC 5.1.1.13). Catalysed by aspartate racemase: ygeA (STHU_50510).
Oxaloacetate <=> Pyruvate. Oxaloacetate <=> Pyruvate + CO2 (R00217, EC 4.1.1.112). Catalysed by oxaloacetate decarboxylase: STHU_15720.
Pyruvate <=> (S)-Lactate. (S)-Lactate + 2 Ferricytochrome c <=> Pyruvate + 2 Ferrocytochrome c + 2 H+ (R00196, EC 1.1.2.3). Catalysed by L-lactate dehydrogenase (cytochrome): lldD2 (STHU_35050).
Acetate <=> Acetyl-CoA. ATP + Acetate + CoA <=> ADP + Acetyl-CoA + Orthophosphate (R00229, EC 6.2.1.13). Catalysed by acetate---CoA ligase (ADP-forming): pauA (STHU_07900), STHU_28680, STHU_28890.
Acetate <=> Acetyl adenylate. ATP + Acetate <=> Diphosphate + Acetyl adenylate (R00316, EC 6.2.1.1). Catalysed by acetyl-CoA synthetase: STHU_07930, acs, acsA.
Acetyl adenylate <=> Acetyl-CoA. Acetyl adenylate + CoA <=> AMP + Acetyl-CoA (R00236, EC 6.2.1.1). Catalysed by acetyl-CoA synthetase: STHU_07930, acs, acsA.
Acetaldehyde <=> Acetate. Acetaldehyde + NAD+ + H2O <=> Acetate + NADH + H+ (R00710, EC 1.2.1.3). Catalysed by aldehyde dehydrogenase (NAD+): STHU_10400, STHU_24200, STHU_38540.
Phosphonoacetaldehyde <=> Phosphonoacetate. Phosphonoacetaldehyde + NAD+ + H2O <=> Phosphonoacetate + NADH + H+ (R04251, EC 1.2.1.-). Catalysed by phosphonoacetaldehyde dehydrogenase: STHU_12450.
Phosphonoacetate <=> Acetate. Phosphonoacetate + H2O <=> Acetate + Orthophosphate (R00318, EC 3.11.1.2). Catalysed by phosphonoacetate hydrolase: STHU_12460.
Methylphosphonate <=> alpha-D-Ribose 1-methylphosphonate 5-triphosphate. ATP + Methylphosphonate <=> alpha-D-Ribose 1-methylphosphonate 5-triphosphate + Adenine (R10185, EC 2.7.8.37). Catalysed by alpha-D-ribose 1-methylphosphonate 5-triphosphate synthase subunit PhnL: phnL (STHU_27870); alpha-D-ribose 1-methylphosphonate 5-triphosphate synthase subunit PhnI: phnI (STHU_27840); alpha-D-ribose 1-methylphosphonate 5-triphosphate synthase subunit PhnH: phnH (STHU_27830); alpha-D-ribose 1-methylphosphonate 5-triphosphate synthase subunit PhnG: STHU_27820.
alpha-D-Ribose 1-methylphosphonate 5-triphosphate <=> alpha-D-Ribose 1-methylphosphonate 5-phosphate. alpha-D-Ribose 1-methylphosphonate 5-triphosphate + H2O <=> alpha-D-Ribose 1-methylphosphonate 5-phosphate + Diphosphate (R10186, EC 3.6.1.63). Catalysed by alpha-D-ribose 1-methylphosphonate 5-triphosphate diphosphatase: STHU_27880.
alpha-D-Ribose 1-methylphosphonate 5-phosphate <=> alpha-D-Ribose 1,2-cyclic phosphate 5-phosphate. alpha-D-Ribose 1-methylphosphonate 5-phosphate + S-Adenosyl-L-methionine + Reduced acceptor <=> alpha-D-Ribose 1,2-cyclic phosphate 5-phosphate + Methane + L-Methionine + 5'-Deoxyadenosine + Acceptor (R10204, EC 4.7.1.1). Catalysed by alpha-D-ribose 1-methylphosphonate 5-phosphate C-P lyase: STHU_27850.
alpha-D-Ribose 1,2-cyclic phosphate 5-phosphate <=> D-Ribose 1,5-bisphosphate. alpha-D-Ribose 1,2-cyclic phosphate 5-phosphate + H2O <=> D-Ribose 1,5-bisphosphate (R10205, EC 3.1.4.55). Catalysed by phosphoribosyl 1,2-cyclic phosphate phosphodiesterase: STHU_25960.
(S)-Lactate <=> Lactoyl-CoA. Lactoyl-CoA + Propanoate <=> (S)-Lactate + Propanoyl-CoA (R01449, EC 2.8.3.1). Catalysed by propionate CoA-transferase: STHU_34160.
Pyruvate <=> (R)-Lactate. (R)-Lactate + 2 Ferricytochrome c <=> Pyruvate + 2 Ferrocytochrome c + 2 H+ (R00197, EC 1.1.2.4). Catalysed by D-lactate dehydrogenase (cytochrome): STHU_03630.
Acetyl phosphate <=> Acetate. Acetyl phosphate + H2O <=> Acetate + Orthophosphate (R00317, EC 3.6.1.7). Catalysed by acylphosphatase: acyP (STHU_08790).
Pyruvate <=> L-Cysteine. L-Cysteine + H2O <=> Hydrogen sulfide + Pyruvate + Ammonia (R00782, EC 4.4.1.13). Catalysed by cysteine-S-conjugate beta-lyase: STHU_20790.
L-Cystine <=> Thiocysteine. L-Cystine + H2O <=> Pyruvate + Ammonia + Thiocysteine (R02408, EC 4.4.1.13). Catalysed by cysteine-S-conjugate beta-lyase: STHU_20790.
L-Cysteate <=> 3-Sulfopyruvate. L-Cysteate + 2-Oxoglutarate <=> 3-Sulfopyruvate + L-Glutamate (R02433, EC 2.6.1.1). Catalysed by aspartate aminotransferase: STHU_26350, STHU_27490, aatA.
L-Cysteate <=> Pyruvate. L-Cysteate + H2O <=> Pyruvate + HSO3- + Ammonia (R07634, EC 4.4.1.25). Catalysed by L-cysteate sulfo-lyase: STHU_12380.
Pyruvate <=> D-Alanine. D-Alanine + 2-Oxoglutarate <=> Pyruvate + D-Glutamate (R01148, EC 2.6.1.21). Catalysed by D-alanine transaminase: STHU_25910.
D-Alanine <=> D-Alanyl-D-alanine. ATP + 2 D-Alanine <=> ADP + Orthophosphate + D-Alanyl-D-alanine (R01150, EC 6.3.2.4). Catalysed by D-alanine-D-alanine ligase: ddl (STHU_42620).
Pyruvate <=> D-Alanine. D-Amino acid + Pyruvate <=> 2-Oxo acid + D-Alanine (R01344, EC 2.6.1.21). Catalysed by D-alanine transaminase: STHU_25910.
Pyruvate <=> Mercaptopyruvate. Mercaptopyruvate + Thioredoxin <=> Hydrogen sulfide + Pyruvate + Thioredoxin disulfide (R03105, EC 2.8.1.2). Catalysed by thiosulfate/3-mercaptopyruvate sulfurtransferase: STHU_14730, STHU_42000.
3-Sulfinylpyruvate <=> 3-Sulfino-L-alanine. 3-Sulfino-L-alanine + 2-Oxoglutarate <=> 3-Sulfinylpyruvate + L-Glutamate (R02619, EC 2.6.1.1). Catalysed by aspartate aminotransferase: STHU_26350, STHU_27490, aatA.
L-Cysteine + [Enzyme]-cysteine <=> [Enzyme]-S-sulfanylcysteine. [Enzyme]-cysteine + L-Cysteine <=> [Enzyme]-S-sulfanylcysteine + L-Alanine (R07460, EC 2.8.1.7). Catalysed by cysteine desulfurase: STHU_21000, iscS (STHU_21010).
Mercaptopyruvate <=> L-Cysteine. L-Cysteine + 2-Oxoglutarate <=> Mercaptopyruvate + Glutamate (R00896, EC 2.6.1.1). Catalysed by aspartate aminotransferase: STHU_26350, STHU_27490, aatA.
Phosphoenolpyruvate <=> Pyruvate. Nucleoside triphosphate + Pyruvate <=> NDP + Phosphoenolpyruvate (R02320, EC 2.7.1.40). Catalysed by pyruvate kinase: STHU_07600.
Glyoxylate <=> Glycolate. Glycolate + NAD+ <=> Glyoxylate + NADH + H+ (R00717, EC 1.1.1.26). Catalysed by glyoxylate reductase: STHU_44720.
2-Oxoglutarate <=> Succinyl-CoA. 2-Oxoglutarate + CoA + NAD+ <=> Succinyl-CoA + CO2 + NADH + H+ (R08549, EC 1.2.1.105). Catalysed by 2-oxoglutarate dehydrogenase E1 component: sucA; dihydrolipoyl dehydrogenase: STHU_18190, STHU_25780, STHU_47940; 2-oxoglutarate dehydrogenase E2 component (dihydrolipoamide succinyltransferase): sucB.
D-Glutamate <=> D-Glutamine. D-Glutamine + H2O <=> D-Glutamate + Ammonia (R01579, EC 3.5.1.2). Catalysed by glutaminase: STHU_05490; phosphoribosylformylglycinamidine synthase subunit PurQ / glutaminase: purQ.
(3S)-Citramalyl-CoA <=> Itaconyl-CoA. (3S)-Citramalyl-CoA <=> Itaconyl-CoA + H2O (R02491, EC 4.2.1.56). Catalysed by itaconyl-CoA hydratase: STHU_28440.
5'-Methylthioadenosine <=> 5'-S-Methyl-5'-thioinosine. 5'-Methylthioadenosine + H2O <=> 5'-S-Methyl-5'-thioinosine + Ammonia (R09660, EC 3.5.4.31). Catalysed by 5-methylthioadenosine/S-adenosylhomocysteine deaminase: STHU_31790, STHU_55050.
Succinate semialdehyde <=> 2,4-Dihydroxyhept-2-enedioate. Succinate semialdehyde + Pyruvate <=> 2,4-Dihydroxyhept-2-enedioate (R01647, EC 4.1.2.52). Catalysed by 4-hydroxy-2-oxoheptanedioate aldolase: hpcH (STHU_31200).
4-Hydroxybutanoic acid <=> Succinate semialdehyde. 4-Hydroxybutanoic acid + NAD+ <=> Succinate semialdehyde + NADH + H+ (R01644, EC 1.1.1.61). Catalysed by 4-hydroxybutyrate dehydrogenase: STHU_13550; 4-hydroxybutyrate dehydrogenase / sulfolactaldehyde 3-reductase: STHU_22030.
2-Hydroxy-6-oxoocta-2,4,7-trienoate <=> 3-Vinylcatechol. 3-Vinylcatechol + Oxygen <=> 2-Hydroxy-6-oxoocta-2,4,7-trienoate (R05404, EC 1.13.11.2). Catalysed by catechol 2,3-dioxygenase: STHU_43530.
2-Methylpropanoyl-CoA <=> 2-Methylprop-2-enoyl-CoA. 2-Methylpropanoyl-CoA + Acceptor <=> 2-Methylprop-2-enoyl-CoA + Reduced acceptor (R02661, EC 1.3.8.1, 1.3.8.7). Catalysed by butyryl-CoA dehydrogenase: mmgC; acyl-CoA dehydrogenase: fadE2, STHU_28880, STHU_30780, STHU_36240, STHU_44350.
2-Methylprop-2-enoyl-CoA <=> (S)-3-Hydroxyisobutyryl-CoA. 2-Methylprop-2-enoyl-CoA + H2O <=> (S)-3-Hydroxyisobutyryl-CoA (R04224, EC 4.2.1.17). Catalysed by enoyl-CoA hydratase: STHU_55550.
(S)-3-Hydroxyisobutyrate <=> (S)-Methylmalonate semialdehyde. (S)-3-Hydroxyisobutyrate + NAD+ <=> (S)-Methylmalonate semialdehyde + NADH + H+ (R05066, EC 1.1.1.31). Catalysed by 3-hydroxyisobutyrate dehydrogenase: STHU_02000, STHU_18110, STHU_22080, STHU_24340, STHU_33550.
(S)-Methylmalonate semialdehyde <=> Propanoyl-CoA. (S)-Methylmalonate semialdehyde + CoA + NAD+ <=> Propanoyl-CoA + CO2 + NADH + H+ (R00935, EC 1.2.1.27). Catalysed by malonate-semialdehyde dehydrogenase (acetylating) / methylmalonate-semialdehyde dehydrogenase: mmsA-1.
(S)-Methylmalonate semialdehyde <=> Methylmalonate. (S)-Methylmalonate semialdehyde + NAD+ + H2O <=> Methylmalonate + NADH + H+ (R03869, EC 1.2.1.3). Catalysed by aldehyde dehydrogenase (NAD+): STHU_10400, STHU_24200, STHU_38540.
(S)-Methylmalonate semialdehyde <=> L-3-Aminoisobutanoate. L-Alanine + (S)-Methylmalonate semialdehyde <=> Pyruvate + L-3-Aminoisobutanoate (R04187, EC 2.6.1.18). Catalysed by beta-alanine--pyruvate transaminase: STHU_05220, STHU_36450.
2-Methylpropanoyl-CoA <=> [Dihydrolipoyllysine-residue (2-methylpropanoyl)transferase] S-(2-methylpropanoyl)dihydrolipoyllysine. 2-Methylpropanoyl-CoA + Enzyme N6-(dihydrolipoyl)lysine <=> CoA + [Dihydrolipoyllysine-residue (2-methylpropanoyl)transferase] S-(2-methylpropanoyl)dihydrolipoyllysine (R02662, EC 2.3.1.168). Catalysed by 2-oxoisovalerate dehydrogenase E2 component (dihydrolipoyl transacylase): STHU_18070.
D-Phenylalanine <=> Phenylpyruvate. D-Phenylalanine + H2O + Quinone <=> Phenylpyruvate + Ammonia + Hydroquinone (R01374, EC 1.4.5.1). Catalysed by D-amino-acid dehydrogenase: STHU_25420.
D-Phenylalanine <=> Phenylpyruvate. D-Phenylalanine + 2-Oxoglutarate <=> Phenylpyruvate + D-Glutamate (R01582, EC 2.6.1.21). Catalysed by D-alanine transaminase: STHU_25910.
2-Phenylacetamide <=> Phenylacetic acid. 2-Phenylacetamide + H2O <=> Phenylacetic acid + Ammonia (R02540, EC 3.5.1.4). Catalysed by amidase: STHU_00870, bam (STHU_05240), STHU_11870, STHU_28360, STHU_48220, STHU_49850, STHU_52610.
3-Fumarylpyruvate <=> Fumarate + Pyruvate. 3-Fumarylpyruvate + H2O <=> Fumarate + Pyruvate (R01085, EC 3.7.1.20). Catalysed by fumarylpyruvate hydrolase: STHU_53640.
Mandelonitrile <=> Prunasin. Prunasin + H2O <=> Mandelonitrile + D-Glucose (R02558, EC 3.2.1.21). Catalysed by beta-glucosidase: bglX (STHU_44810); beta-glucosidase: STHU_11320.
Prunasin <=> Amygdalin. Prunasin + D-Glucose <=> Amygdalin + H2O (R02985, EC 3.2.1.21). Catalysed by beta-glucosidase: bglX; beta-glucosidase: STHU_11320.
Quercetin <=> Isoquercitrin. Isoquercitrin + H2O <=> Quercetin + beta-D-Glucose (R13065, EC 3.2.1.21). Catalysed by beta-glucosidase: bglX; beta-glucosidase: STHU_11320.
Feruloyl-CoA <=> 4-Hydroxy-3-methoxyphenyl-beta-hydroxypropanoyl-CoA. Feruloyl-CoA + H2O <=> 4-Hydroxy-3-methoxyphenyl-beta-hydroxypropanoyl-CoA (R05772, EC 4.1.2.61). Catalysed by feruloyl-CoA hydratase/lyase: STHU_10230.
4-Hydroxy-3-methoxyphenyl-beta-hydroxypropanoyl-CoA <=> 4-Hydroxy-3-methoxy-benzaldehyde. 4-Hydroxy-3-methoxyphenyl-beta-hydroxypropanoyl-CoA <=> 4-Hydroxy-3-methoxy-benzaldehyde + Acetyl-CoA (R05773, EC 4.1.2.61). Catalysed by feruloyl-CoA hydratase/lyase: STHU_10230.
Itaconate <=> Itaconyl-CoA. ATP + Itaconate + CoA <=> ADP + Orthophosphate + Itaconyl-CoA (R02404, EC 6.2.1.5). Catalysed by succinyl-CoA synthetase alpha subunit: STHU_47970; succinyl-CoA synthetase beta subunit: sucC.
D-Fructose 6-phosphate <=> D-Fructose 1,6-bisphosphate. Diphosphate + D-Fructose 6-phosphate <=> Orthophosphate + D-Fructose 1,6-bisphosphate (R00764, EC 2.7.1.90). Catalysed by ATP-dependent phosphofructokinase / diphosphate-dependent phosphofructokinase: pfkA.
D-Ribulose 5-phosphate <=> D-Ribulose. ATP + D-Ribulose <=> ADP + D-Ribulose 5-phosphate (R01526, EC 2.7.1.47). Catalysed by D-ribulokinase: STHU_24800.
GTP <=> GMP. GTP + H2O <=> GMP + Diphosphate (R00426, EC 3.6.1.9). Catalysed by nucleoside triphosphate diphosphatase: STHU_25950.
GTP <=> Guanosine 3'-diphosphate 5'-triphosphate. ATP + GTP <=> AMP + Guanosine 3'-diphosphate 5'-triphosphate (R00429, EC 2.7.6.5). Catalysed by GTP diphosphokinase / guanosine-3',5'-bis(diphosphate) 3'-diphosphatase: STHU_32220.
Guanosine 3'-diphosphate 5'-triphosphate <=> Guanosine 3',5'-bis(diphosphate). Guanosine 3'-diphosphate 5'-triphosphate + H2O <=> Guanosine 3',5'-bis(diphosphate) + Orthophosphate (R03409, EC 3.6.1.11, 3.6.1.40). Catalysed by exopolyphosphatase / guanosine-5'-triphosphate,3'-diphosphate pyrophosphatase: STHU_18580, STHU_19230.
Guanosine 3',5'-bis(diphosphate) <=> GDP. Guanosine 3',5'-bis(diphosphate) + H2O <=> GDP + Diphosphate (R00336, EC 3.1.7.2). Catalysed by GTP diphosphokinase / guanosine-3',5'-bis(diphosphate) 3'-diphosphatase: STHU_32220.
GDP <=> GTP. GTP + Pyruvate <=> GDP + Phosphoenolpyruvate (R00430, EC 2.7.1.40). Catalysed by pyruvate kinase: STHU_07600.
GTP <=> 3',5'-Cyclic GMP. GTP <=> 3',5'-Cyclic GMP + Diphosphate (R00434, EC 4.6.1.1). Catalysed by adenylate cyclase: cyaD2 (STHU_35290).
Guanine <=> GMP. GMP + Diphosphate <=> Guanine + 5-Phospho-alpha-D-ribose 1-diphosphate (R01229, EC 2.4.2.22). Catalysed by xanthine phosphoribosyltransferase: gpt (STHU_48680).
Xanthine <=> Xanthosine 5'-phosphate. Xanthosine 5'-phosphate + Diphosphate <=> Xanthine + 5-Phospho-alpha-D-ribose 1-diphosphate (R02142, EC 2.4.2.22). Catalysed by xanthine phosphoribosyltransferase: gpt.
Xanthosine 5'-phosphate <=> Xanthosine. Xanthosine 5'-phosphate + H2O <=> Xanthosine + Orthophosphate (R02719, EC 3.1.3.5). Catalysed by 5'/3'-nucleotidase: surE.
dGTP <=> dGMP. dGTP + H2O <=> dGMP + Diphosphate (R01855, EC 3.6.1.-). Catalysed by XTP/dITP diphosphohydrolase: STHU_54160.
dGTP <=> Deoxyguanosine. dGTP + H2O <=> Deoxyguanosine + Triphosphate (R01856, EC 3.1.5.1). Catalysed by dGTPase: STHU_15150.
Deoxyguanosine <=> dGMP. dGMP + H2O <=> Deoxyguanosine + Orthophosphate (R01968, EC 3.1.3.5, 3.1.3.89). Catalysed by 5'/3'-nucleotidase: surE; 5'-nucleotidase: STHU_09200, STHU_09730.
Folinic acid <=> 5,10-Methenyltetrahydrofolate. ATP + Folinic acid + H+ <=> ADP + Orthophosphate + 5,10-Methenyltetrahydrofolate (R02301, EC 6.3.3.2). Catalysed by 5-formyltetrahydrofolate cyclo-ligase: STHU_37760, STHU_49870.
Tetrahydrofolate <=> 10-Formyltetrahydrofolate. L-Methionyl-tRNA + 10-Formyltetrahydrofolate <=> Tetrahydrofolate + N-Formylmethionyl-tRNA (R03940, EC 2.1.2.9). Catalysed by methionyl-tRNA formyltransferase: fmt (STHU_44620).
Tetrahydrofolate <=> 5,10-Methenyltetrahydrofolate. 5'-Phosphoribosylglycinamide + 5,10-Methenyltetrahydrofolate + H2O <=> 5'-Phosphoribosyl-N-formylglycinamide + Tetrahydrofolate (R04326, EC 2.1.2.2). Catalysed by phosphoribosylglycinamide formyltransferase 1: purN.
L-Methionine <=> Methanethiol. O-Acetyl-L-homoserine + Methanethiol <=> L-Methionine + Acetate (R00651, EC 2.5.1.49). Catalysed by O-acetylhomoserine (thiol)-lyase: STHU_27720, STHU_29990, STHU_33470, cysD_2 (STHU_50060).
Thiosulfate <=> Sulfite. Thiosulfate + Cyanide ion <=> Sulfite + Thiocyanate (R01931, EC 2.8.1.1). Catalysed by thiosulfate/3-mercaptopyruvate sulfurtransferase: STHU_14730, STHU_42000.
Adenosine <=> Adenine. Adenosine + Orthophosphate <=> Adenine + alpha-D-Ribose 1-phosphate (R01561, EC 2.4.2.1). Catalysed by purine-nucleoside/S-methyl-5'-thioadenosine phosphorylase / adenosine deaminase: STHU_47730.
ATP <=> AMP. ATP + H2O <=> AMP + Diphosphate (R00087, EC 3.6.1.9). Catalysed by nucleoside triphosphate diphosphatase: STHU_25950.
ATP <=> 3',5'-Cyclic AMP. ATP <=> 3',5'-Cyclic AMP + Diphosphate (R00089, EC 4.6.1.1). Catalysed by adenylate cyclase: cyaD2.
3',5'-Cyclic AMP <=> AMP. 3',5'-Cyclic AMP + H2O <=> AMP (R00191, EC 3.1.4.53). Catalysed by 3',5'-cyclic-AMP phosphodiesterase: STHU_18260, cpdA_1 (STHU_24810), cpdA_2 (STHU_35270).
dATP <=> dADP. dATP + Pyruvate <=> dADP + Phosphoenolpyruvate (R01138, EC 2.7.1.40). Catalysed by pyruvate kinase: STHU_07600.
dADP <=> dAMP. ATP + dAMP <=> ADP + dADP (R01547, EC 2.7.4.3). Catalysed by adenylate kinase: adk.
dAMP <=> Deoxyadenosine. dAMP + H2O <=> Deoxyadenosine + Orthophosphate (R02088, EC 3.1.3.5, 3.1.3.89). Catalysed by 5'/3'-nucleotidase: surE; 5'-nucleotidase: STHU_09200, STHU_09730.
Deoxyadenosine <=> Deoxyinosine. Deoxyadenosine + H2O <=> Deoxyinosine + Ammonia (R02556, EC 3.5.4.4). Catalysed by adenosine deaminase: add.
S-Sulfanylglutathione <=> Sulfite. S-Sulfanylglutathione + Oxygen + H2O <=> Glutathione + Sulfite (R08678, EC 1.13.11.18). Catalysed by sulfur dioxygenase: STHU_18830.
Sulfite <=> Sulfate. Sulfite + Quinone + H2O <=> Sulfate + Hydroquinone (R11487, EC 1.8.5.6). Catalysed by sulfite dehydrogenase (quinone) subunit SoeA: STHU_25480, STHU_25490; sulfite dehydrogenase (quinone) subunit SoeB: STHU_25470; sulfite dehydrogenase (quinone) subunit SoeC: STHU_25460.
L-Methionine <=> L-Methionine S-oxide. L-Methionine + Thioredoxin disulfide + H2O <=> L-Methionine S-oxide + Thioredoxin (R02025, EC 1.8.4.14). Catalysed by L-methionine (R)-S-oxide reductase: STHU_10410.
Cob(I)yrinate a,c diamide <=> Adenosyl cobyrinate a,c diamide. Cob(I)yrinate a,c diamide + ATP <=> Adenosyl cobyrinate a,c diamide + Triphosphate (R05220, EC 2.5.1.17). Catalysed by cob(I)alamin adenosyltransferase: pduO; cob(I)alamin adenosyltransferase: cobO.
Dimethylallyl diphosphate <=> tRNA containing 6-isopentenyladenosine. Dimethylallyl diphosphate + tRNA adenine <=> Diphosphate + tRNA containing 6-isopentenyladenosine (R01122, EC 2.5.1.75). Catalysed by tRNA dimethylallyltransferase: miaA (STHU_31280).
3-Methyl-2-oxobutanoic acid <=> [Dihydrolipoyllysine-residue (2-methylpropanoyl)transferase] S-(2-methylpropanoyl)dihydrolipoyllysine. 3-Methyl-2-oxobutanoic acid + Enzyme N6-(lipoyl)lysine <=> [Dihydrolipoyllysine-residue (2-methylpropanoyl)transferase] S-(2-methylpropanoyl)dihydrolipoyllysine + CO2 (R01701, EC 1.2.4.4). Catalysed by 2-oxoisovalerate dehydrogenase E1 component subunit alpha: STHU_18050; 2-oxoisovalerate dehydrogenase E1 component subunit beta: STHU_18060.
2-Oxobutanoate <=> 2-(alpha-Hydroxypropyl)thiamine diphosphate. 2-Oxobutanoate + Thiamin diphosphate <=> 2-(alpha-Hydroxypropyl)thiamine diphosphate + CO2 (R10996, EC 1.2.4.4). Catalysed by 2-oxoisovalerate dehydrogenase E1 component subunit alpha: STHU_18050; 2-oxoisovalerate dehydrogenase E1 component subunit beta: STHU_18060.
2-(alpha-Hydroxypropyl)thiamine diphosphate <=> Enzyme N6-(S-propyldihydrolipoyl)lysine. 2-(alpha-Hydroxypropyl)thiamine diphosphate + Enzyme N6-(lipoyl)lysine <=> Enzyme N6-(S-propyldihydrolipoyl)lysine + Thiamin diphosphate (R10997, EC 1.2.4.4). Catalysed by 2-oxoisovalerate dehydrogenase E1 component subunit alpha: STHU_18050; 2-oxoisovalerate dehydrogenase E1 component subunit beta: STHU_18060.
(S)-3-Methyl-2-oxopentanoic acid <=> [Dihydrolipoyllysine-residue (2-methylpropanoyl)transferase] S-(2-methylbutanoyl)dihydrolipoyllysine. (S)-3-Methyl-2-oxopentanoic acid + Enzyme N6-(lipoyl)lysine <=> [Dihydrolipoyllysine-residue (2-methylpropanoyl)transferase] S-(2-methylbutanoyl)dihydrolipoyllysine + CO2 (R04225, EC 1.2.4.4). Catalysed by 2-oxoisovalerate dehydrogenase E1 component subunit alpha: STHU_18050; 2-oxoisovalerate dehydrogenase E1 component subunit beta: STHU_18060.
(S)-2-Methylbutanoyl-CoA <=> [Dihydrolipoyllysine-residue (2-methylpropanoyl)transferase] S-(2-methylbutanoyl)dihydrolipoyllysine. (S)-2-Methylbutanoyl-CoA + Enzyme N6-(dihydrolipoyl)lysine <=> CoA + [Dihydrolipoyllysine-residue (2-methylpropanoyl)transferase] S-(2-methylbutanoyl)dihydrolipoyllysine (R03174, EC 2.3.1.168). Catalysed by 2-oxoisovalerate dehydrogenase E2 component (dihydrolipoyl transacylase): STHU_18070.
D-Fructose <=> D-Fructose 6-phosphate. ATP + D-Fructose <=> ADP + D-Fructose 6-phosphate (R00760, EC 2.7.1.4). Catalysed by fructokinase: STHU_31700.
D-Fructose 1-phosphate <=> Glycerone phosphate. D-Fructose 1-phosphate <=> Glycerone phosphate + D-Glyceraldehyde (R02568, EC 4.1.2.13). Catalysed by fructose-bisphosphate aldolase, class I: STHU_49930.
D-Mannose <=> D-Mannose 6-phosphate. Protein N(pi)-phospho-L-histidine + D-Mannose <=> Protein histidine + D-Mannose 6-phosphate (R02630, EC 2.7.1.191). Catalysed by mannose PTS system EIIA component: STHU_42860.
beta-D-Glucose <=> beta-D-Glucose 6-phosphate. ATP + beta-D-Glucose <=> ADP + beta-D-Glucose 6-phosphate (R01600, EC 2.7.1.2). Catalysed by glucokinase: glk; glucokinase: STHU_32360.
CTP <=> CMP. CTP + H2O <=> CMP + Diphosphate (R00515, EC 3.6.1.9). Catalysed by nucleoside triphosphate diphosphatase: STHU_25950.
CMP <=> Cytidine. CMP + H2O <=> Cytidine + Orthophosphate (R00511, EC 3.1.3.5). Catalysed by 5'/3'-nucleotidase: surE.
CDP <=> CMP. ATP + CMP <=> ADP + CDP (R00512, EC 2.7.4.25). Catalysed by CMP/dCMP kinase: cmk (STHU_00680).
dCTP <=> dUTP. dCTP + H2O <=> dUTP + Ammonia (R02325, EC 3.5.4.13). Catalysed by dCTP deaminase: dcd (STHU_21180).
dUDP <=> dUMP. ATP + dUMP <=> ADP + dUDP (R02098, EC 2.7.4.9). Catalysed by dTMP kinase: tmk.
D-Lysine <=> 6-Amino-2-oxohexanoate. D-Lysine + 2-Oxo acid <=> 6-Amino-2-oxohexanoate + D-Amino acid (R02851, EC 2.6.1.21). Catalysed by D-alanine transaminase: STHU_25910.
Cadaverine <=> 5-Aminopentanal. Cadaverine + H2O + Oxygen <=> 5-Aminopentanal + Ammonia + Hydrogen peroxide (R06740, EC 1.4.3.21). Catalysed by primary-amine oxidase: STHU_23440.
D-Serine <=> Pyruvate. D-Serine <=> Pyruvate + Ammonia (R00221, EC 4.3.1.18). Catalysed by D-serine dehydratase: STHU_19000.
L-Serine <=> 5,10-Methylenetetrahydromethanopterin. L-Serine + 5,6,7,8-Tetrahydromethanopterin <=> 5,10-Methylenetetrahydromethanopterin + Glycine + H2O (R09099, EC 2.1.2.1). Catalysed by glycine hydroxymethyltransferase: glyA.
D-Glycerate <=> 2-Hydroxy-3-oxopropanoate. D-Glycerate + NAD+ <=> 2-Hydroxy-3-oxopropanoate + NADH + H+ (R01745, EC 1.1.1.60). Catalysed by 2-hydroxy-3-oxopropionate reductase: STHU_01340.
D-Glycerate <=> 2-Hydroxy-3-oxopropanoate. D-Glycerate + NADP+ <=> 2-Hydroxy-3-oxopropanoate + NADPH + H+ (R01747, EC 1.1.1.60). Catalysed by 2-hydroxy-3-oxopropionate reductase: STHU_01340.
N-Acetyl-D-glucosamine <=> N-Acetyl-alpha-D-glucosamine 1-phosphate. N-Acetyl-D-glucosamine + ATP <=> N-Acetyl-alpha-D-glucosamine 1-phosphate + ADP (R08968, EC 2.7.1.162, 2.7.1.-). Catalysed by N-acetylmuramate 1-kinase: STHU_00590.
